One subsystem of Generated by homology with MetaCyc database (JunGeng/Microbiota-D3), a genome-scale metabolic model of Roseburia intestinalis: 3 reactions and 3 genes.

reaction | equation | compartment | EC | gene rule | PMID
glucose-1-phosphate thymidylyltransferase;dTDP-glucose pyrophosphorylase | alpha-D-glucopyranose 1-phosphate + H+ + dTTP -> dTDP-alpha-D-glucose + diphosphate | system | 2.7.7.24 | WP_006856690.1 | -
dTDP-glucose 4,6-dehydratase;dTDP-D-glucose 4,6-dehydratase;dTDP-glucose-4,6-dehydratase | dTDP-alpha-D-glucose -> dTDP-4-dehydro-6-deoxy-alpha-D-glucopyranose + H2O | system | 4.2.1.46 | WP_044998866.1 | -
dTDP-4-dehydro-6-deoxy-D-glucose transaminase | 2-oxoglutarate + dTDP-4-amino-4,6-dideoxy-alpha-D-galactose <-> dTDP-4-dehydro-6-deoxy-alpha-D-glucopyranose + L-glutamate | system | 2.6.1.59 | WP_006855743.1 | -

Genes: WP_006856690.1, WP_044998866.1, WP_006855743.1

Subsystem: dTDP-N-acetylthomosamine biosynthesis